Staphylococcus aureus subsp. aureus MW2 SEED model (ModelSEED/ProjectNotebooks): Alanine biosynthesis
Organism: Staphylococcus aureus subsp. aureus MW2
3 reactions and 5 genes.

1. L-Valine:2-oxoglutarate aminotransferase (rxn00903), EC 2.6.1.6
   2-Oxoglutarate + L-Valine <=> L-Glutamate + 3-Methyl-2-oxobutanoate  (cytosol)
   Genes: peg.509

2. L-cysteine:[ThiI] sulfurtransferase (rxn07292), EC 2.8.1.7
   L-Cysteine + C15811 <=> L-Alanine + C15812  (cytosol)
   Genes: (peg.1572) or (peg.797) or (peg.1659)

3. L-Alanine racemase (rxn00283), EC 5.1.1.1
   L-Alanine <=> D-Alanine  (cytosol)
   Genes: peg.1994